Biosynthesis of amino acids - Sediminibacterium planctonicum
KEGG pathway sedt01230
Organism: Sediminibacterium planctonicum (Prokaryotes > Bacteria > Bacteroidota > Sediminibacterium)
Projected from a reference pathway through KEGG orthologs, so not all of it need apply to this organism.
Class: Pathway map

This map presents a modular architecture of the biosynthesis pathways of twenty amino acids, which may be viewed as consisting of the core part and its extensions. The core part is the KEGG module for conversion of three-carbon compounds from glyceraldehyde-3P to pyruvate, together with the pathways around serine and glycine. This KEGG module is the most conserved one in the KEGG MODULE database and is found in almost all the completely sequenced genomes. The extensions are the pathways containing the reaction modules RM001, RM033, RM032, and RM002 for biosynthesis of branched-chain amino acids (left) and basic amino acids (bottom), and the pathways for biosynthesis of histidine and aromatic amino acids (top right). It is interesting to note that the so-called essential amino acids that cannot be synthesized in human and other organisms generally appear in these extensions. Furthermore, the bottom extension of basic amino acids appears to be most divergent containing multiple pathways for lysine biosynthesis and multiple gene sets for arginine biosynthesis.

Valine/isoleucine biosynthesis, pyruvate => valine / 2-oxobutanoate => isoleucine (module M00019, complete in this genome)
(1) Pyruvate => (S)-2-Acetolactate. (S)-2-Acetolactate + CO2 <=> 2 Pyruvate (R00226, EC 2.2.1.6). Catalysed by acetolactate synthase I/II/III large subunit: ilvB (TEGAF0_17180); acetolactate synthase I/III small subunit: TEGAF0_17170.
(2) (S)-2-Acetolactate <=> 3-Hydroxy-3-methyl-2-oxobutanoic acid (R05071, EC 1.1.1.86). Catalysed by ketol-acid reductoisomerase: ilvC (TEGAF0_17160).
(3) 3-Hydroxy-3-methyl-2-oxobutanoic acid => (R)-2,3-Dihydroxy-3-methylbutanoate. (R)-2,3-Dihydroxy-3-methylbutanoate + NADP+ <=> 3-Hydroxy-3-methyl-2-oxobutanoic acid + NADPH + H+ (R04440, EC 1.1.1.86). Catalysed by ketol-acid reductoisomerase: ilvC.
Alternative to steps 2-3: (S)-2-Acetolactate => (R)-2,3-Dihydroxy-3-methylbutanoate. (R)-2,3-Dihydroxy-3-methylbutanoate + NADP+ <=> (S)-2-Acetolactate + NADPH + H+ (R04439, EC 1.1.1.86). Catalysed by ketol-acid reductoisomerase: ilvC.
(4) (R)-2,3-Dihydroxy-3-methylbutanoate => 3-Methyl-2-oxobutanoic acid. (R)-2,3-Dihydroxy-3-methylbutanoate <=> 3-Methyl-2-oxobutanoic acid + H2O (R04441, EC 4.2.1.9). Catalysed by dihydroxy-acid dehydratase: ilvD (TEGAF0_17190).
(5) 3-Methyl-2-oxobutanoic acid <=> L-Valine. L-Valine + 2-Oxoglutarate <=> 3-Methyl-2-oxobutanoic acid + L-Glutamate (R01214, EC 2.6.1.42). Catalysed by branched-chain amino acid aminotransferase: ilvE_1 (TEGAF0_00730), ilvE_3 (TEGAF0_17200).
(6) New starting compound: 2-Oxobutanoate => (S)-2-Aceto-2-hydroxybutanoate. Pyruvate + 2-Oxobutanoate <=> (S)-2-Aceto-2-hydroxybutanoate + CO2 (R08648, EC 2.2.1.6). Catalysed by acetolactate synthase I/II/III large subunit: ilvB; acetolactate synthase I/III small subunit: TEGAF0_17170.
(7) (S)-2-Aceto-2-hydroxybutanoate <=> (R)-3-Hydroxy-3-methyl-2-oxopentanoate (R05069, EC 1.1.1.86). Catalysed by ketol-acid reductoisomerase: ilvC.
(8) (R)-3-Hydroxy-3-methyl-2-oxopentanoate => (R)-2,3-Dihydroxy-3-methylpentanoate. (R)-2,3-Dihydroxy-3-methylpentanoate + NADP+ <=> (R)-3-Hydroxy-3-methyl-2-oxopentanoate + NADPH + H+ (R05068, EC 1.1.1.86). Catalysed by ketol-acid reductoisomerase: ilvC.
(9) (R)-2,3-Dihydroxy-3-methylpentanoate => (S)-3-Methyl-2-oxopentanoic acid. (R)-2,3-Dihydroxy-3-methylpentanoate <=> (S)-3-Methyl-2-oxopentanoic acid + H2O (R05070, EC 4.2.1.9). Catalysed by dihydroxy-acid dehydratase: ilvD.
(10) (S)-3-Methyl-2-oxopentanoic acid <=> L-Isoleucine. L-Isoleucine + 2-Oxoglutarate <=> (S)-3-Methyl-2-oxopentanoic acid + L-Glutamate (R02199, EC 2.6.1.42). Catalysed by branched-chain amino acid aminotransferase: ilvE_1, ilvE_3.

Histidine biosynthesis, PRPP => histidine (module M00026, complete in this genome)
(1) 5-Phospho-alpha-D-ribose 1-diphosphate => 1-(5-Phospho-D-ribosyl)-ATP. 1-(5-Phospho-D-ribosyl)-ATP + Diphosphate <=> ATP + 5-Phospho-alpha-D-ribose 1-diphosphate (R01071, EC 2.4.2.17). Catalysed by ATP phosphoribosyltransferase: hisG (TEGAF0_07250).
(2) 1-(5-Phospho-D-ribosyl)-ATP => Phosphoribosyl-AMP. 1-(5-Phospho-D-ribosyl)-ATP + H2O <=> Phosphoribosyl-AMP + Diphosphate (R04035, EC 3.6.1.31). Catalysed by phosphoribosyl-AMP cyclohydrolase / phosphoribosyl-ATP pyrophosphohydrolase: hisIE (TEGAF0_07080).
(3) Phosphoribosyl-AMP => 5-(5-Phospho-D-ribosylaminoformimino)-1-(5-phosphoribosyl)-imidazole-4-carboxamide. Phosphoribosyl-AMP + H2O <=> 5-(5-Phospho-D-ribosylaminoformimino)-1-(5-phosphoribosyl)-imidazole-4-carboxamide (R04037, EC 3.5.4.19). Catalysed by phosphoribosyl-AMP cyclohydrolase / phosphoribosyl-ATP pyrophosphohydrolase: hisIE.
(4) 5-(5-Phospho-D-ribosylaminoformimino)-1-(5-phosphoribosyl)-imidazole-4-carboxamide <=> N-(5'-Phospho-D-1'-ribulosylformimino)-5-amino-1-(5''-phospho-D-ribosyl)-4-imidazolecarboxamide (R04640, EC 5.3.1.16). Catalysed by phosphoribosylformimino-5-aminoimidazole carboxamide ribotide isomerase: hisA (TEGAF0_07100).
(5) N-(5'-Phospho-D-1'-ribulosylformimino)-5-amino-1-(5''-phospho-D-ribosyl)-4-imidazolecarboxamide => D-erythro-1-(Imidazol-4-yl)glycerol 3-phosphate. N-(5'-Phospho-D-1'-ribulosylformimino)-5-amino-1-(5''-phospho-D-ribosyl)-4-imidazolecarboxamide + L-Glutamine <=> D-erythro-1-(Imidazol-4-yl)glycerol 3-phosphate + 1-(5'-Phosphoribosyl)-5-amino-4-imidazolecarboxamide + L-Glutamate (R04558, EC 4.3.2.10). Catalysed by imidazole glycerol-phosphate synthase subunit HisF: hisF (TEGAF0_07090), hisF2 (TEGAF0_25620); imidazole glycerol-phosphate synthase subunit HisH: hisH (TEGAF0_07110), hisH2 (TEGAF0_25610).
(6) D-erythro-1-(Imidazol-4-yl)glycerol 3-phosphate => 3-(Imidazol-4-yl)-2-oxopropyl phosphate. D-erythro-1-(Imidazol-4-yl)glycerol 3-phosphate <=> 3-(Imidazol-4-yl)-2-oxopropyl phosphate + H2O (R03457, EC 4.2.1.19). Catalysed by imidazoleglycerol-phosphate dehydratase / histidinol-phosphatase: hisB (TEGAF0_07200).
(7) 3-(Imidazol-4-yl)-2-oxopropyl phosphate => L-Histidinol phosphate. L-Histidinol phosphate + 2-Oxoglutarate <=> 3-(Imidazol-4-yl)-2-oxopropyl phosphate + L-Glutamate (R03243, EC 2.6.1.9). Catalysed by histidinol-phosphate aminotransferase: hisC (TEGAF0_07230).
(8) L-Histidinol phosphate => L-Histidinol. L-Histidinol phosphate + H2O <=> L-Histidinol + Orthophosphate (R03013, EC 3.1.3.15). Catalysed by imidazoleglycerol-phosphate dehydratase / histidinol-phosphatase: hisB.
(9) L-Histidinol => L-Histidinal. L-Histidinol + NAD+ <=> L-Histidinal + NADH + H+ (R03012, EC 1.1.1.23). Catalysed by histidinol dehydrogenase: hisD (TEGAF0_07240).
(10) L-Histidinal => L-Histidine. L-Histidinal + H2O + NAD+ <=> L-Histidine + NADH + H+ (R01163, EC 1.1.1.23). Catalysed by histidinol dehydrogenase: hisD.

Tryptophan biosynthesis, chorismate => tryptophan (module M00023, complete in this genome)
(1) Chorismate => Anthranilate. Chorismate + Ammonia <=> Anthranilate + Pyruvate + H2O (R00985, EC 4.1.3.27). Catalysed by anthranilate synthase component I: trpE (TEGAF0_07190); anthranilate synthase component II: TEGAF0_07180. Alternatively: Chorismate + L-Glutamine <=> Anthranilate + Pyruvate + L-Glutamate (R00986, EC 4.1.3.27). Catalysed by anthranilate synthase component I: trpE; anthranilate synthase component II: TEGAF0_07180.
(2) Anthranilate => N-(5-Phospho-D-ribosyl)anthranilate. N-(5-Phospho-D-ribosyl)anthranilate + Diphosphate <=> Anthranilate + 5-Phospho-alpha-D-ribose 1-diphosphate (R01073, EC 2.4.2.18). Catalysed by anthranilate phosphoribosyltransferase: trpD (TEGAF0_07170).
(3) N-(5-Phospho-D-ribosyl)anthranilate <=> 1-(2-Carboxyphenylamino)-1-deoxy-D-ribulose 5-phosphate (R03509, EC 5.3.1.24). Catalysed by phosphoribosylanthranilate isomerase: trpF (TEGAF0_07150).
(4) 1-(2-Carboxyphenylamino)-1-deoxy-D-ribulose 5-phosphate => Indoleglycerol phosphate. 1-(2-Carboxyphenylamino)-1-deoxy-D-ribulose 5-phosphate <=> Indoleglycerol phosphate + CO2 + H2O (R03508, EC 4.1.1.48). Catalysed by indole-3-glycerol phosphate synthase: trpC (TEGAF0_07160).
(5) Indoleglycerol phosphate => L-Tryptophan. L-Serine + Indoleglycerol phosphate <=> L-Tryptophan + D-Glyceraldehyde 3-phosphate + H2O (R02722, EC 4.2.1.20). Catalysed by tryptophan synthase alpha chain: trpA (TEGAF0_07120); tryptophan synthase beta chain: trpB (TEGAF0_07130).

Glycolysis, core module involving three-carbon compounds (module M00002, complete in this genome)
(1) Glycerone phosphate <=> D-Glyceraldehyde 3-phosphate. D-Glyceraldehyde 3-phosphate <=> Glycerone phosphate (R01015, EC 5.3.1.1). Catalysed by triosephosphate isomerase (TIM): tpiA (TEGAF0_04700).
(2) D-Glyceraldehyde 3-phosphate <=> 3-Phospho-D-glyceroyl phosphate. D-Glyceraldehyde 3-phosphate + Orthophosphate + NAD+ <=> 3-Phospho-D-glyceroyl phosphate + NADH + H+ (R01061, EC 1.2.1.12). Catalysed by glyceraldehyde 3-phosphate dehydrogenase (phosphorylating): TEGAF0_12100.
(3) 3-Phospho-D-glyceroyl phosphate <=> 3-Phospho-D-glycerate. ATP + 3-Phospho-D-glycerate <=> ADP + 3-Phospho-D-glyceroyl phosphate (R01512, EC 2.7.2.3). Catalysed by phosphoglycerate kinase: pgk (TEGAF0_12090).
(4) 3-Phospho-D-glycerate <=> 2-Phospho-D-glycerate. 2-Phospho-D-glycerate <=> 3-Phospho-D-glycerate (R01518, EC 5.4.2.12). Catalysed by 2,3-bisphosphoglycerate-independent phosphoglycerate mutase: gpmI (TEGAF0_15320).
(5) 2-Phospho-D-glycerate <=> Phosphoenolpyruvate. 2-Phospho-D-glycerate <=> Phosphoenolpyruvate + H2O (R00658, EC 4.2.1.11). Catalysed by enolase 1/2/3: eno2 (TEGAF0_15630).
(6) Phosphoenolpyruvate => Pyruvate. ATP + Pyruvate <=> ADP + Phosphoenolpyruvate (R00200, EC 2.7.1.40). Catalysed by pyruvate kinase: pykA (TEGAF0_04490).

Threonine biosynthesis, aspartate => homoserine => threonine (module M00018, complete in this genome)
(1) L-Aspartate => 4-Phospho-L-aspartate. ATP + L-Aspartate <=> ADP + 4-Phospho-L-aspartate (R00480, EC 2.7.2.4). Catalysed by aspartate kinase: lysC (TEGAF0_02890), TEGAF0_11040; bifunctional aspartokinase / homoserine dehydrogenase 1: TEGAF0_17140.
(2) 4-Phospho-L-aspartate => L-Aspartate 4-semialdehyde. L-Aspartate 4-semialdehyde + Orthophosphate + NADP+ <=> 4-Phospho-L-aspartate + NADPH + H+ (R02291, EC 1.2.1.11). Catalysed by aspartate-semialdehyde dehydrogenase: asd (TEGAF0_22260).
(3) L-Aspartate 4-semialdehyde => L-Homoserine. L-Homoserine + NAD+ <=> L-Aspartate 4-semialdehyde + NADH + H+ (R01773, EC 1.1.1.3). Catalysed by bifunctional aspartokinase / homoserine dehydrogenase 1: TEGAF0_17140. Alternatively: L-Homoserine + NADP+ <=> L-Aspartate 4-semialdehyde + NADPH + H+ (R01775, EC 1.1.1.3). Catalysed by bifunctional aspartokinase / homoserine dehydrogenase 1: TEGAF0_17140.
(4) L-Homoserine => O-Phospho-L-homoserine. ATP + L-Homoserine <=> ADP + O-Phospho-L-homoserine (R01771, EC 2.7.1.39). Catalysed by homoserine kinase: thrB (TEGAF0_17130).
(5) O-Phospho-L-homoserine => L-Threonine. O-Phospho-L-homoserine + H2O <=> L-Threonine + Orthophosphate (R01466, EC 4.2.3.1). Catalysed by threonine synthase: thrC (TEGAF0_06400), TEGAF0_17120.

Pentose phosphate pathway, non-oxidative phase, fructose-6P => ribose-5P (module M00007, complete in this genome)
(1) D-Fructose 6-phosphate + D-Glyceraldehyde 3-phosphate <=> D-Erythrose 4-phosphate + D-Xylulose 5-phosphate (R01067, EC 2.2.1.1). Catalysed by transketolase: tktA (TEGAF0_14300), tktC (TEGAF0_21680).
(2) D-Erythrose 4-phosphate + D-Fructose 6-phosphate <=> Sedoheptulose 7-phosphate + D-Glyceraldehyde 3-phosphate. Sedoheptulose 7-phosphate + D-Glyceraldehyde 3-phosphate <=> D-Erythrose 4-phosphate + D-Fructose 6-phosphate (R08575, EC 2.2.1.2). Catalysed by transaldolase: tal (TEGAF0_02460).
(3) Sedoheptulose 7-phosphate + D-Glyceraldehyde 3-phosphate <=> D-Ribose 5-phosphate + D-Xylulose 5-phosphate (R01641, EC 2.2.1.1). Catalysed by transketolase: tktA, tktC.
(4) D-Xylulose 5-phosphate <=> D-Ribulose 5-phosphate. D-Ribulose 5-phosphate <=> D-Xylulose 5-phosphate (R01529, EC 5.1.3.1). Catalysed by ribulose-phosphate 3-epimerase: TEGAF0_07760.
(5) D-Ribulose 5-phosphate <=> D-Ribose 5-phosphate. D-Ribose 5-phosphate <=> D-Ribulose 5-phosphate (R01056, EC 5.3.1.6). Catalysed by ribose 5-phosphate isomerase B: rpiB (TEGAF0_17720).

Citrate cycle, first carbon oxidation, oxaloacetate => 2-oxoglutarate (module M00010, complete in this genome)
(1) Oxaloacetate + Acetyl-CoA => Citrate. Citrate + CoA <=> Acetyl-CoA + H2O + Oxaloacetate (R00351, EC 2.3.3.1). Catalysed by citrate synthase: gltA (TEGAF0_01420).
(2) Citrate => Isocitrate. Citrate <=> cis-Aconitate + H2O (R01325, EC 4.2.1.3). Catalysed by aconitate hydratase: acnA (TEGAF0_05810). Then: Isocitrate <=> cis-Aconitate + H2O (R01900, EC 4.2.1.3). Catalysed by aconitate hydratase: acnA. Alternatively: Citrate <=> Isocitrate (R01324, EC 4.2.1.3). Catalysed by aconitate hydratase: acnA.
(3) Isocitrate => 2-Oxoglutarate. Isocitrate + NADP+ <=> Oxalosuccinate + NADPH + H+ (R01899, EC 1.1.1.42). Catalysed by isocitrate dehydrogenase: leuB_1 (TEGAF0_05560), icd_1 (TEGAF0_05980), icd_2 (TEGAF0_15400). Then: Oxalosuccinate <=> 2-Oxoglutarate + CO2 (R00268, EC 1.1.1.42). Catalysed by isocitrate dehydrogenase: leuB_1, icd_1, icd_2. Alternatively: Isocitrate + NADP+ <=> 2-Oxoglutarate + CO2 + NADPH + H+ (R00267, EC 1.1.1.42). Catalysed by isocitrate dehydrogenase: leuB_1, icd_1, icd_2.

Lysine biosynthesis, succinyl-DAP pathway, aspartate => lysine (module M00016, partly present)
(1) L-Aspartate => 4-Phospho-L-aspartate. Reaction R00480 (lysC, TEGAF0_11040, TEGAF0_17140), as in step 1 of module M00018.
(2) 4-Phospho-L-aspartate => L-Aspartate 4-semialdehyde. Reaction R02291 (asd), as in step 2 of module M00018.
(3) L-Aspartate 4-semialdehyde => (2S,4S)-4-Hydroxy-2,3,4,5-tetrahydrodipicolinate. L-Aspartate 4-semialdehyde + Pyruvate <=> (2S,4S)-4-Hydroxy-2,3,4,5-tetrahydrodipicolinate + H2O (R10147, EC 4.3.3.7). Catalysed by 4-hydroxy-tetrahydrodipicolinate synthase: dapA (TEGAF0_10350).
(4) (2S,4S)-4-Hydroxy-2,3,4,5-tetrahydrodipicolinate => 2,3,4,5-Tetrahydrodipicolinate. 2,3,4,5-Tetrahydrodipicolinate + NAD+ + H2O <=> (2S,4S)-4-Hydroxy-2,3,4,5-tetrahydrodipicolinate + NADH + H+ (R04198, EC 1.17.1.8). Catalysed by 4-hydroxy-tetrahydrodipicolinate reductase: dapB (TEGAF0_08950). Alternatively: 2,3,4,5-Tetrahydrodipicolinate + NADP+ + H2O <=> (2S,4S)-4-Hydroxy-2,3,4,5-tetrahydrodipicolinate + NADPH + H+ (R04199, EC 1.17.1.8). Catalysed by 4-hydroxy-tetrahydrodipicolinate reductase: dapB.
(5) 2,3,4,5-Tetrahydrodipicolinate => N-Succinyl-2-L-amino-6-oxoheptanedioate. Succinyl-CoA + 2,3,4,5-Tetrahydrodipicolinate + H2O <=> CoA + N-Succinyl-2-L-amino-6-oxoheptanedioate (R04365, EC 2.3.1.117). Catalysed by 2,3,4,5-tetrahydropyridine-2,6-dicarboxylate N-succinyltransferase: dapD (TEGAF0_09610).
(6) N-Succinyl-2-L-amino-6-oxoheptanedioate => N-Succinyl-LL-2,6-diaminoheptanedioate. N-Succinyl-LL-2,6-diaminoheptanedioate + 2-Oxoglutarate <=> N-Succinyl-2-L-amino-6-oxoheptanedioate + L-Glutamate (R04475, EC 2.6.1.17). Catalysed by acetylornithine/N-succinyldiaminopimelate aminotransferase: argD_1 (TEGAF0_16450).
(7) N-Succinyl-LL-2,6-diaminoheptanedioate => LL-2,6-Diaminoheptanedioate. Reaction R02734. No gene is listed for this step.
(8) LL-2,6-Diaminoheptanedioate <=> meso-2,6-Diaminoheptanedioate (R02735, EC 5.1.1.7). Catalysed by diaminopimelate epimerase: dapF (TEGAF0_03280).
(9) meso-2,6-Diaminoheptanedioate => L-Lysine. Reaction R00451. No gene is listed for this step.

Methionine biosynthesis, aspartate => homoserine => methionine (module M00017, partly present)
(1) L-Aspartate => 4-Phospho-L-aspartate. Reaction R00480 (lysC, TEGAF0_11040, TEGAF0_17140), as in step 1 of module M00018.
(2) 4-Phospho-L-aspartate => L-Aspartate 4-semialdehyde. Reaction R02291 (asd), as in step 2 of module M00018.
(3) L-Aspartate 4-semialdehyde => L-Homoserine. Reaction R01773 (TEGAF0_17140), as in step 3 of module M00018. Alternatively: Reaction R01775 (TEGAF0_17140), as in step 3 of module M00018.
(4) L-Homoserine => O-Succinyl-L-homoserine. Succinyl-CoA + L-Homoserine <=> CoA + O-Succinyl-L-homoserine (R01777, EC 2.3.1.46). Catalysed by homoserine O-acetyltransferase/O-succinyltransferase: metX (TEGAF0_11310).
(5) O-Succinyl-L-homoserine => L-Cystathionine. Reaction R03260. No gene is listed for this step.
(6) From the product of step 3: L-Homoserine => O-Phospho-L-homoserine. Reaction R01771 (thrB), as in step 4 of module M00018.
(7) O-Phospho-L-homoserine => L-Cystathionine. Reaction R13363. No gene is listed for this step.
(8) L-Cystathionine => L-Homocysteine. L-Cystathionine + H2O <=> L-Homocysteine + Ammonia + Pyruvate (R01286, EC 4.4.1.13). Catalysed by cysteine-S-conjugate beta-lyase: TEGAF0_00230, TEGAF0_17860.
(9) L-Homocysteine => L-Methionine. 5-Methyltetrahydrofolate + L-Homocysteine <=> Tetrahydrofolate + L-Methionine (R00946, EC 2.1.1.13). Catalysed by 5-methyltetrahydrofolate--homocysteine methyltransferase: TEGAF0_17340, TEGAF0_17350.

Arginine biosynthesis, glutamate => acetylcitrulline => arginine (module M00845, partly present)
(1) L-Glutamate => N-Acetyl-L-glutamate. Reaction R00259. No gene is listed for this step.
(2) N-Acetyl-L-glutamate => N-Acetyl-L-glutamate 5-phosphate. ATP + N-Acetyl-L-glutamate <=> ADP + N-Acetyl-L-glutamate 5-phosphate (R02649, EC 2.7.2.8). Catalysed by acetylglutamate kinase: argB (TEGAF0_16430).
(3) N-Acetyl-L-glutamate 5-phosphate => N-Acetyl-L-glutamate 5-semialdehyde. N-Acetyl-L-glutamate 5-semialdehyde + Orthophosphate + NADP+ <=> N-Acetyl-L-glutamate 5-phosphate + NADPH + H+ (R03443, EC 1.2.1.38). Catalysed by N-acetyl-gamma-glutamyl-phosphate reductase: argC (TEGAF0_16460).
(4) N-Acetyl-L-glutamate 5-semialdehyde => N-Acetylornithine. N-Acetylornithine + 2-Oxoglutarate <=> N-Acetyl-L-glutamate 5-semialdehyde + L-Glutamate (R02283, EC 2.6.1.11). Catalysed by acetylornithine/N-succinyldiaminopimelate aminotransferase: argD_1.
(5) N-Acetylornithine + Carbamoyl phosphate => N-Acetyl-L-citrulline. Reaction R07245. No gene is listed for this step.
(6) N-Acetyl-L-citrulline => L-Citrulline. N-Acetyl-L-citrulline + H2O <=> Acetate + L-Citrulline (R09107, EC 3.5.1.16). Catalysed by acetylornithine deacetylase: TEGAF0_16420.
(7) L-Citrulline + L-Aspartate => N-(L-Arginino)succinate. ATP + L-Citrulline + L-Aspartate <=> AMP + Diphosphate + N-(L-Arginino)succinate (R01954, EC 6.3.4.5). Catalysed by argininosuccinate synthase: TEGAF0_16470.
(8) N-(L-Arginino)succinate => L-Arginine + Fumarate. N-(L-Arginino)succinate <=> Fumarate + L-Arginine (R01086, EC 4.3.2.1). Catalysed by argininosuccinate lyase: argH (TEGAF0_16410).

Phenylalanine biosynthesis, chorismate => phenylpyruvate => phenylalanine (module M00024, partly present)
(1) Chorismate <=> Prephenate (R01715, EC 5.4.99.5). Catalysed by chorismate mutase: TEGAF0_09860.
(2) Prephenate => Phenylpyruvate. Prephenate <=> Phenylpyruvate + H2O + CO2 (R01373, EC 4.2.1.51). Catalysed by prephenate dehydratase: pheA (TEGAF0_09900).
(3) Phenylpyruvate => L-Phenylalanine. L-Phenylalanine + 2-Oxoglutarate <=> Phenylpyruvate + L-Glutamate (R00694, EC 2.6.1.1, 2.6.1.9). Catalysed by aspartate aminotransferase: TEGAF0_05590, aspC2 (TEGAF0_12520); histidinol-phosphate aminotransferase: hisC.

Isoleucine biosynthesis, pyruvate => 2-oxobutanoate (module M00535, partly present)
(1) Pyruvate => (R)-2-Methylmalate. Reaction R07399. No gene is listed for this step.
(2) (R)-2-Methylmalate => 2-Methylmaleate. (R)-2-Methylmalate <=> 2-Methylmaleate + H2O (R03896, EC 4.2.1.35). Catalysed by 3-isopropylmalate/(R)-2-methylmalate dehydratase large subunit: leuC (TEGAF0_17230); 3-isopropylmalate/(R)-2-methylmalate dehydratase small subunit: TEGAF0_17220.
(3) 2-Methylmaleate => D-erythro-3-Methylmalate. 2-Methylmaleate + H2O <=> D-erythro-3-Methylmalate (R03898, EC 4.2.1.35). Catalysed by 3-isopropylmalate/(R)-2-methylmalate dehydratase large subunit: leuC; 3-isopropylmalate/(R)-2-methylmalate dehydratase small subunit: TEGAF0_17220.
(4) D-erythro-3-Methylmalate => 2-Oxobutanoate. 2-Oxobutanoate + CO2 + NADH + H+ <=> D-erythro-3-Methylmalate + NAD+ (R00994, EC 1.1.1.85). Catalysed by 3-isopropylmalate dehydrogenase: leuB_2 (TEGAF0_17210).

Serine biosynthesis, glycerate-3P => serine (module M00020, partly present)
(1) 3-Phospho-D-glycerate <=> 3-Phosphonooxypyruvate. 3-Phospho-D-glycerate + NAD+ <=> 3-Phosphonooxypyruvate + NADH + H+ (R01513, EC 1.1.1.95). Catalysed by D-3-phosphoglycerate dehydrogenase / 2-oxoglutarate reductase: serA (TEGAF0_05330).
(2) 3-Phosphonooxypyruvate <=> O-Phospho-L-serine. O-Phospho-L-serine + 2-Oxoglutarate <=> 3-Phosphonooxypyruvate + L-Glutamate (R04173, EC 2.6.1.52). Catalysed by phosphoserine aminotransferase: serC (TEGAF0_17300).
(3) O-Phospho-L-serine => L-Serine. Reaction R00582. No gene is listed for this step.

Formaldehyde assimilation, ribulose monophosphate pathway (module M00345, partly present)
(1) D-Ribulose 5-phosphate + Formaldehyde <=> D-arabino-Hex-3-ulose 6-phosphate. Reaction R05338. No gene is listed for this step.
(2) D-arabino-Hex-3-ulose 6-phosphate <=> D-Fructose 6-phosphate. Reaction R05339. No gene is listed for this step.
(3) D-Fructose 6-phosphate <=> D-Fructose 1,6-bisphosphate. ATP + D-Fructose 6-phosphate <=> ADP + D-Fructose 1,6-bisphosphate (R00756, EC 2.7.1.11). Catalysed by 6-phosphofructokinase 1: pfkA (TEGAF0_04500); 6-phosphofructokinase 2: TEGAF0_22850.
(4) D-Fructose 1,6-bisphosphate <=> D-Glyceraldehyde 3-phosphate. D-Fructose 1,6-bisphosphate <=> Glycerone phosphate + D-Glyceraldehyde 3-phosphate (R01068, EC 4.1.2.13). Catalysed by fructose-bisphosphate aldolase, class II: fba (TEGAF0_06420).

Further reactions
2,3,4,5-Tetrahydrodipicolinate => LL-2,6-Diaminoheptanedioate. LL-2,6-Diaminoheptanedioate + 2-Oxoglutarate <=> 2,3,4,5-Tetrahydrodipicolinate + L-Glutamate + H2O (R07613, EC 2.6.1.83). Catalysed by LL-diaminopimelate aminotransferase: aspC3 (TEGAF0_09890).
3-Dehydroquinate => 3-Dehydroshikimate. 3-Dehydroquinate <=> 3-Dehydroshikimate + H2O (R03084, EC 4.2.1.10). Catalysed by 3-dehydroquinate dehydratase II: aroQ (TEGAF0_07630).
5-O-(1-Carboxyvinyl)-3-phosphoshikimate => Chorismate. 5-O-(1-Carboxyvinyl)-3-phosphoshikimate <=> Chorismate + Orthophosphate (R01714, EC 4.2.3.5). Catalysed by chorismate synthase: aroC (TEGAF0_09830).
L-Threonine => 2-Oxobutanoate. L-Threonine <=> 2-Oxobutanoate + Ammonia (R00996, EC 4.3.1.19). Catalysed by threonine dehydratase: ilvA (TEGAF0_17150).
L-Methionine => S-Adenosyl-L-methionine. Orthophosphate + Diphosphate + S-Adenosyl-L-methionine <=> ATP + L-Methionine + H2O (R00177, EC 2.5.1.6). Catalysed by S-adenosylmethionine synthetase: metK (TEGAF0_01690).
N-Acetylornithine => L-Ornithine. N-Acetylornithine + H2O <=> Acetate + L-Ornithine (R00669, EC 3.5.1.16). Catalysed by acetylornithine deacetylase: TEGAF0_16420.
3-(4-Hydroxyphenyl)pyruvate => L-Tyrosine. L-Tyrosine + 2-Oxoglutarate <=> 3-(4-Hydroxyphenyl)pyruvate + L-Glutamate (R00734, EC 2.6.1.1, 2.6.1.9). Catalysed by aspartate aminotransferase: TEGAF0_05590, aspC2; histidinol-phosphate aminotransferase: hisC.
L-Arogenate => L-Phenylalanine. L-Arogenate <=> L-Phenylalanine + H2O + CO2 (R00691, EC 4.2.1.51). Catalysed by prephenate dehydratase: pheA.
L-Serine + L-Homocysteine => L-Cystathionine. L-Serine + L-Homocysteine <=> L-Cystathionine + H2O (R01290, EC 4.2.1.22). Catalysed by cystathionine beta-synthase: TEGAF0_06380.
D-Ribose 5-phosphate => 5-Phospho-alpha-D-ribose 1-diphosphate. ATP + D-Ribose 5-phosphate <=> AMP + 5-Phospho-alpha-D-ribose 1-diphosphate (R01049, EC 2.7.6.1). Catalysed by ribose-phosphate pyrophosphokinase: prsA (TEGAF0_13640).
3-Methyl-2-oxobutanoic acid => alpha-Isopropylmalate. alpha-Isopropylmalate + CoA <=> Acetyl-CoA + 3-Methyl-2-oxobutanoic acid + H2O (R01213, EC 2.3.3.13). Catalysed by 2-isopropylmalate synthase: leuA (TEGAF0_17240).
alpha-Isopropylmalate => (2R,3S)-3-Isopropylmalate. (2R,3S)-3-Isopropylmalate <=> alpha-Isopropylmalate (R10170, EC 4.2.1.33). Catalysed by 3-isopropylmalate/(R)-2-methylmalate dehydratase large subunit: leuC; 3-isopropylmalate/(R)-2-methylmalate dehydratase small subunit: TEGAF0_17220.
(2R,3S)-3-Isopropylmalate => 4-Methyl-2-oxopentanoate. (2R,3S)-3-Isopropylmalate + NAD+ <=> 4-Methyl-2-oxopentanoate + CO2 + NADH + H+ (R10052, EC 1.1.1.85). Catalysed by 3-isopropylmalate dehydrogenase: leuB_2.
L-Aspartate <=> Oxaloacetate. L-Aspartate + 2-Oxoglutarate <=> Oxaloacetate + L-Glutamate (R00355, EC 2.6.1.1). Catalysed by aspartate aminotransferase: TEGAF0_05590, aspC2.
L-Glutamate => L-Glutamine. ATP + L-Glutamate + Ammonia <=> ADP + Orthophosphate + L-Glutamine (R00253, EC 6.3.1.2). Catalysed by glutamine synthetase: glnA (TEGAF0_00510).
L-Glutamine => L-Glutamate. 2 L-Glutamate + NADP+ <=> L-Glutamine + 2-Oxoglutarate + NADPH + H+ (R00114, EC 1.4.1.13). Catalysed by glutamate synthase (NADPH) large chain: TEGAF0_09520; glutamate synthase (NADPH) small chain: gltD (TEGAF0_09530).
L-Threonine <=> Glycine. L-Threonine <=> Glycine + Acetaldehyde (R00751, EC 4.1.2.48). Catalysed by threonine aldolase: ltaE (TEGAF0_05040).
Glycine <=> L-Serine. 5,10-Methylenetetrahydrofolate + Glycine + H2O <=> Tetrahydrofolate + L-Serine (R00945, EC 2.1.2.1). Catalysed by glycine hydroxymethyltransferase: glyA (TEGAF0_13870).
L-Serine => Pyruvate. L-Serine <=> Pyruvate + Ammonia (R00220, EC 4.3.1.17, 4.3.1.19). Catalysed by L-serine dehydratase: sdaA (TEGAF0_05570); threonine dehydratase: ilvA.
L-Histidinol => L-Histidine. L-Histidinol + 2 NAD+ + H2O <=> L-Histidine + 2 NADH + 2 H+ (R01158, EC 1.1.1.23). Catalysed by histidinol dehydrogenase: hisD.
L-Leucine <=> 4-Methyl-2-oxopentanoate. L-Leucine + 2-Oxoglutarate <=> 4-Methyl-2-oxopentanoate + L-Glutamate (R01090, EC 2.6.1.42). Catalysed by branched-chain amino acid aminotransferase: ilvE_1, ilvE_3.

Modules complete in this genome
Valine/isoleucine biosynthesis, pyruvate => valine / 2-oxobutanoate => isoleucine (M00019)
Tryptophan biosynthesis, chorismate => tryptophan (M00023)
Histidine biosynthesis, PRPP => histidine (M00026)
Citrate cycle, first carbon oxidation, oxaloacetate => 2-oxoglutarate (M00010)
Glycolysis, core module involving three-carbon compounds (M00002)
PRPP biosynthesis, ribose-5P => PRPP (M00005)
Pentose phosphate pathway, non-oxidative phase, fructose-6P => ribose-5P (M00007)
Threonine biosynthesis, aspartate => homoserine => threonine (M00018)
Isoleucine biosynthesis, threonine => 2-oxobutanoate => isoleucine (M00570)
Leucine biosynthesis, 2-oxoisovalerate => 2-oxoisocaproate (M00432)
